One subsystem of 1423763.3 (emmamglass/ProbioticsAndWomensHealth), a genome-scale metabolic model of Lactobacillus kalixensis DSM 16043: 5 reactions and 15 genes.
The model file names no subsystems; reactions are grouped by the subsystem or pathway that their identifiers have in BiGG, VMH, KEGG or MetaCyc, so a group may be only a fragment of its pathway.
Identifiers like lpw:LpgJCM5343_02550 are KEGG genes, often of other species, which seem to stand in for this genome's matching genes.

1. Digalactosyl-diacylglycerol galactohydrolase, EC 3.2.1.22
   2,3-Di-O-acyl-1-O-(6-O-alpha-D-galactosyl-beta-D-galactosyl)-D- glycerol + H2O <=> MGDG + alpha-D-Galactose  (cytosol)
   Genes: lpw:LpgJCM5343_02550 or lga:LGAS_0257 or lamy:B1745_08070

2. Phosphatidylglycerol:Membrane-Derived-Oligosaccharide-D-Glucose Glycerophosphotransferase, EC 2.7.8.20
   Diglucosyl-diacylglycerol + Phosphatidylglycerol <=> Glycerophosphoglycoglycerolipid + 1,2-Diacyl-sn-glycerol  (cytosol)
   Genes: orn:DV701_17895 or lae:LBAT_1074 or lamy:B1745_05780

3. UDPglucose:1,2-diacylglycerol 3-D-glucosyltransferase, EC 2.4.1.157, 2.4.1.336
   UDP-glucose + 1,2-Diacyl-sn-glycerol <=> Glcbeta1->3acyl2Gro + UDP  (cytosol)
   Genes: riv:Riv7116_3765 or gen:GM3709_185 or clg:Calag_0312 or toq:HCG51_08385 or lmu:LBLM1_07395

4. ATP:1,2-diacylglycerol 3-phosphotransferase, EC 2.7.1.107
   ATP + 1,2-Diacyl-sn-glycerol <=> 1,2-diacyl-sn-glycerol 3-phosphate + ADP + H+  (cytosol)
   Genes: apr:Apre_0330 or vac:E4Z98_06885 or lamy:B1745_05405

5. ATP:glycerol 3-phosphotransferase, EC 2.7.1.30
   ATP + Glycerol <=> ADP + H+ + Glycerol-3-phosphate  (cytosol)
   Genes: lam:LA2_10300

Subsystem: Glycerolipid metabolism